# De Novo Triacylglycerol Biosynthesis TG(18:3(6Z,9Z,12Z)/20:3(5Z,8Z,11Z)/22:5(7Z,10Z,13Z,16Z,19Z)) (SMP0075726, PW076742)

Organism: Bos taurus
Category: Metabolic
Propagated by homology from PW025440

## Description
A triglyceride (TG, triacylglycerol, TAG, or triacylglyceride) is an ester derived from glycerol and three fatty acids. Triglycerides are the main constituents of body fat in humans and other animals, as well as vegetable fat. They are also present in the blood to enable the bidirectional transference of adipose fat and blood glucose from the liver, and are a major component of human skin oils (Wikipedia). De novo biosynthesis of triglycerides is also known as the phosphatidic acid pathway, and it is mainly associated with the liver and adipose tissue. All membrane-localized enzymes are coloured dark green in the image. First, dihydroxyacetone phosphate (or glycerone phosphate) from glycolysis is used by the cytosolic enzyme glycerol-3-phosphate dehydrogenase [NAD(+)] to synthesize sn-glycerol 3-phosphate. Second, the mitochondrial outer membrane enzyme glycerol-3-phosphate acyltransferase esterifies an acyl-group to the sn-1 position of sn-glycerol 3-phosphate to form 1-acyl-sn-glycerol 3-phosphate (lysophosphatidic acid or LPA). The next three steps are localized to the endoplasmic reticulum membrane. The enzyme 1-acyl-sn-glycerol-3-phosphate acyltransferase converts LPA into phosphatidic acid (1,2-diacyl-sn-glycerol 3-phosphate) by esterifying an acyl-group to the sn-2 position of the glycerol backbone. Next, magnesium-dependent phosphatidate phosphatase catalyzes the conversion of phosphatidic acid into diacylglycerol. Last, the enzyme diacylglycerol O-acyltransferase synthesizes triacylglycerol from diacylglycerol and a fatty acyl-CoA.

## Reactions and transport
1. NADH + Dihydroxyacetone phosphate + Hydrogen Ion => NAD + Glycerol 3-phosphate; enzyme: Glycerol-3-phosphate dehydrogenase [NAD(+)], cytoplasmic (GPD1)
2. gamma-Linolenoyl-CoA + Glycerol 3-phosphate => Coenzyme A + LPA(18:3(6Z,9Z,12Z)/0:0); enzyme: Dihydroxyacetone phosphate acyltransferase (GNPAT)
3. Transport: LPA(18:3(6Z,9Z,12Z)/0:0) [Mitochondrial Outer Membrane] => LPA(18:3(6Z,9Z,12Z)/0:0) [Endoplasmic Reticulum Membrane]
4. LPA(18:3(6Z,9Z,12Z)/0:0) + Meadoyl-CoA => Coenzyme A + PA(18:3(6Z,9Z,12Z)/20:3(5Z,8Z,11Z)); enzyme: 1-acyl-sn-glycerol-3-phosphate acyltransferase alpha (AGPAT1)
5. Water + PA(18:3(6Z,9Z,12Z)/20:3(5Z,8Z,11Z)) => DG(18:3(6Z,9Z,12Z)/20:3(5Z,8Z,11Z)/0:0) + Phosphate; enzyme: Lipin 1 (LPIN1)
6. Clupanodonoyl-CoA + DG(18:3(6Z,9Z,12Z)/20:3(5Z,8Z,11Z)/0:0) => Coenzyme A + TG(18:3(6Z,9Z,12Z)/20:3(5Z,8Z,11Z)/22:5(7Z,10Z,13Z,16Z,19Z)); enzyme: Diacylglycerol O-acyltransferase 1 (DGAT1)

## Linked pathways
Glycolysis via Dihydroxyacetone phosphate

## Proteins
Glycerol-3-phosphate dehydrogenase [NAD(+)], cytoplasmic (GPD1, Q5EA88); Dihydroxyacetone phosphate acyltransferase (GNPAT, A4IF87); Lipin 1 (LPIN1, E1BPE8); Diacylglycerol O-acyltransferase 1 (DGAT1, Q8MK44); 1-acyl-sn-glycerol-3-phosphate acyltransferase alpha (AGPAT1, Q95JH2)

## Metabolites
Clupanodonoyl-CoA; Coenzyme A; DG(18:3(6Z,9Z,12Z)/20:3(5Z,8Z,11Z)/0:0); Dihydroxyacetone phosphate; Glycerol 3-phosphate; Hydrogen Ion; LPA(18:3(6Z,9Z,12Z)/0:0); Meadoyl-CoA; NAD; NADH; PA(18:3(6Z,9Z,12Z)/20:3(5Z,8Z,11Z)); Phosphate; TG(18:3(6Z,9Z,12Z)/20:3(5Z,8Z,11Z)/22:5(7Z,10Z,13Z,16Z,19Z)); Water; gamma-Linolenoyl-CoA